Rpom_0 (C-CoMP-STC/rpom-fba): Reactions with no subsystem (part 2 of 2)
Organism: an organism or community that the file does not name
281 reactions and 181 genes.

111. D-AMINO-ACID-OXIDASE-RXN-D-GLT/WATER/OXYGEN-MOLECULE//2-KETOGLUTARATE/AMMONIUM/HYDROGEN-PEROXIDE.72.
   D-glutamate + oxygen + H2O => 2-oxoglutarate + ammonium + hydrogen peroxide  (cytosol)
   Genes: x(242) Closed in the default model.

112. 2.6.1.57-RXN-PHE/2-KETOGLUTARATE//PHENYL-PYRUVATE/GLT.41.
   2-oxoglutarate + L-phenylalanine <=> L-glutamate + 3-phenyl-2-oxopropanoate  (cytosol)
   Genes: x(751)

113. L-GLN-FRUCT-6-P-AMINOTRANS-RXN-FRUCTOSE-6P/GLN//CPD-13469/GLT.31.
   beta-D-fructofuranose 6-phosphate + L-glutamine <=> alpha-D-glucosamine 6-phosphate + L-glutamate  (cytosol)
   Genes: x(859) or x(858)

114. 5.4.2.10-RXN-CPD-13469//GLUCOSAMINE-1P.26.
   alpha-D-glucosamine 6-phosphate <=> alpha-D-glucosamine 1-phosphate  (cytosol)
   Genes: x(1004)

115. RXN-14256
   ATP + cobyrinate + L-glutamine + H2O <=> ADP + cob(II)yrinate c-monoamide + L-glutamate + H+ + phosphate  (cytosol)
   Genes: x(803) or x(802)

116. RXN-14257
   ATP + cob(II)yrinate c-monoamide + L-glutamine + H2O <=> ADP + cob(II)yrinate a,c-diamide + L-glutamate + H+ + phosphate  (cytosol)
   Genes: x(803) or x(802)

117. RXN-8775-CPD-654/NAD/WATER//2-KETOGLUTARATE/NADH/PROTON.47.
   2,5-dioxopentanoate + NAD+ + H2O <=> 2-oxoglutarate + NADH + 2 H+  (cytosol)
   Genes: x(492) or x(491)

118. DEOXYCYTIDINE-KINASE-RXN-DEOXYCYTIDINE/CTP//DCMP/CDP/PROTON.35.
   CTP + 2'-deoxycytidine => CDP + dCMP + H+  (cytosol)

119. DEOXYCYTIDINE-KINASE-RXN-DEOXYCYTIDINE/DCTP//DCMP/DCDP/PROTON.37.
   dCTP + 2'-deoxycytidine => dCDP + dCMP + H+  (cytosol)

120. DEOXYCYTIDINE-KINASE-RXN-DEOXYCYTIDINE/DITP//DCMP/CPD0-2231/PROTON.42.
   2'-deoxycytidine + dITP => dIDP + dCMP + H+  (cytosol)

121. DEOXYCYTIDINE-KINASE-RXN-DEOXYCYTIDINE/DUTP//DCMP/DUDP/PROTON.37.
   2'-deoxycytidine + dUTP => dCMP + dUDP + H+  (cytosol)

122. DEOXYCYTIDINE-KINASE-RXN-DEOXYCYTIDINE/GTP//DCMP/GDP/PROTON.35.
   2'-deoxycytidine + GTP => dCMP + GDP + H+  (cytosol)

123. DEOXYCYTIDINE-KINASE-RXN-DEOXYCYTIDINE/ITP//DCMP/IDP/PROTON.35.
   2'-deoxycytidine + ITP => dCMP + IDP + H+  (cytosol)

124. DEOXYCYTIDINE-KINASE-RXN-DEOXYCYTIDINE/TTP//DCMP/TDP/PROTON.35.
   2'-deoxycytidine + dTTP => dCMP + H+ + dTDP  (cytosol)

125. DEOXYCYTIDINE-KINASE-RXN-DEOXYCYTIDINE/UTP//DCMP/UDP/PROTON.35.
   2'-deoxycytidine + UTP => dCMP + H+ + UDP  (cytosol)

126. 2,4-dienoyl-CoA reductase (NADPH), EC 1.3.1.34
   NADPH + H+ + trans-Delta2, cis-Delta4-decadienoyl-CoA => NADP+ + (2E)-dec-2-enoyl-CoA  (cytosol)
   Genes: x(672)

127. NG,NG-Dimethyl-L-arginine dimethylamidohydrolase, EC 3.5.3.18
   N6,N6-dimethyl-L-arginine + H2O => dimethylamine + L-citrulline  (cytosol)
   Genes: x(268)

128. ENOYL-COA-DELTA-ISOM-RXN-POLYMER-INST-CIS-DELTA3-ENOYL-COA-C0-H0//CROTONYL-COA.54.
   POLYMER-INST-CIS-DELTA3-ENOYL-COA-C0-H0 => crotonyl-CoA  (cytosol)
   Genes: x(1060)

129. ENOYL-COA-DELTA-ISOM-RXN-POLYMER-INST-CIS-DELTA3-ENOYL-COA-C10-H20//CPD-15568.53.
   POLYMER-INST-CIS-DELTA3-ENOYL-COA-C10-H20 => 2E)-tetradec-2-enoyl-CoA  (cytosol)
   Genes: x(1060)

130. ENOYL-COA-DELTA-ISOM-RXN-POLYMER-INST-CIS-DELTA3-ENOYL-COA-C14-H28//POLYMER-INST-TRANS-D2-ENOYL-COA-C14-H28.83.
   POLYMER-INST-CIS-DELTA3-ENOYL-COA-C14-H28 => POLYMER-INST-TRANS-D2-ENOYL-COA-C14-H28  (cytosol)
   Genes: x(1060)

131. ENOYL-COA-DELTA-ISOM-RXN-POLYMER-INST-CIS-DELTA3-ENOYL-COA-C16-H32//CPD-14928.53.
   POLYMER-INST-CIS-DELTA3-ENOYL-COA-C16-H32 => phytenoyl-CoA  (cytosol)
   Genes: x(1060)

132. ENOYL-COA-DELTA-ISOM-RXN-POLYMER-INST-CIS-DELTA3-ENOYL-COA-C2-H4//CPD0-2121.51.
   POLYMER-INST-CIS-DELTA3-ENOYL-COA-C2-H4 => trans-hex-2-enoyl-CoA  (cytosol)
   Genes: x(1060)

133. ENOYL-COA-DELTA-ISOM-RXN-POLYMER-INST-CIS-DELTA3-ENOYL-COA-C4-H8//CPD0-2108.51.
   POLYMER-INST-CIS-DELTA3-ENOYL-COA-C4-H8 => (2E)-oct-2-enoyl-CoA  (cytosol)
   Genes: x(1060)

134. ENOYL-COA-HYDRAT-RXN-POLYMER-INST-L-3-HYDROXYACYL-COA-C4-H8//CPD0-2108/WATER.56.
   (2E)-oct-2-enoyl-CoA + H2O => POLYMER-INST-L-3-HYDROXYACYL-COA-C4-H8  (cytosol)
   Genes: x(1045) or x(1044) or x(1043) or x(1060) or x(1042) or x(1041) or x(1040) or x(1039) or x(1038) or x(1037)

135. OHACYL-COA-DEHYDROG-RXN-POLYMER-INST-L-3-HYDROXYACYL-COA-C4-H8/NAD//POLYMER-INST-3-KETOACYL-COA-C4-H8/NADH/PROTON.90.
   NAD+ + POLYMER-INST-L-3-HYDROXYACYL-COA-C4-H8 => NADH + POLYMER-INST-3-KETOACYL-COA-C4-H8 + H+  (cytosol)
   Genes: x(1050) or x(1051)

136. KETOACYLCOATHIOL-RXN-HEXANOYL-COA/ACETYL-COA//POLYMER-INST-3-KETOACYL-COA-C4-H8/CO-A.64.
   CoA + POLYMER-INST-3-KETOACYL-COA-C4-H8 => acetyl-CoA + hexanoyl-CoA  (cytosol)
   Genes: x(721)

137. OHBUTYRYL-COA-EPIM-RXN-POLYMER-INST-D-3-HYDROXYACYL-COA-C4-H8//POLYMER-INST-L-3-HYDROXYACYL-COA-C4-H8.79.
   POLYMER-INST-D-3-HYDROXYACYL-COA-C4-H8 <=> POLYMER-INST-L-3-HYDROXYACYL-COA-C4-H8  (cytosol)
   Genes: x(1194)

138. ENOYL-COA-DELTA-ISOM-RXN-POLYMER-INST-CIS-DELTA3-ENOYL-COA-C6-H12//T2-DECENOYL-COA.58.
   POLYMER-INST-CIS-DELTA3-ENOYL-COA-C6-H12 => (2E)-dec-2-enoyl-CoA  (cytosol)
   Genes: x(1060)

139. ENOYL-COA-DELTA-ISOM-RXN-POLYMER-INST-CIS-DELTA3-ENOYL-COA-C8-H16//CPD-7222.51.
   POLYMER-INST-CIS-DELTA3-ENOYL-COA-C8-H16 => (2E)-dodec-2-enoyl-CoA  (cytosol)
   Genes: x(1060)

140. xylose isomerase, EC 5.3.1.5
   D-glucopyranose <=> keto-D-fructose  (cytosol)
   Genes: x(599)

141. GLUCISOM-RXN-ALPHA-GLUCOSE//CPD-15382.25.
   alpha-D-glucopyranose <=> keto-D-fructose  (cytosol)
   Genes: x(599)

142. GLUCISOM-RXN-GLC//CPD-15382.15.
   beta-D-glucopyranose <=> keto-D-fructose  (cytosol)
   Genes: x(599)

143. GLUCOKIN-RXN-ALPHA-GLUCOSE/ATP//D-glucopyranose-6-phosphate/ADP/PROTON.58.
   alpha-D-glucopyranose + ATP => ADP + D-glucopyranose 6-phosphate + H+  (cytosol)
   Genes: x(1059)

144. GLUCOKIN-RXN-GLC/ATP//D-glucopyranose-6-phosphate/ADP/PROTON.48.
   ATP + beta-D-glucopyranose => ADP + D-glucopyranose 6-phosphate + H+  (cytosol)
   Genes: x(1059)

145. GLUCONATE-5-DEHYDROGENASE-RXN-GLUCONATE/NAD//5-DEHYDROGLUCONATE/NADH/PROTON.46.
   5-dehydro-D-gluconate + NADH + H+ => D-gluconate + NAD+  (cytosol)
   Genes: x(515) or x(514)

146. GLUCONATE-5-DEHYDROGENASE-RXN-GLUCONATE/NADP//5-DEHYDROGLUCONATE/NADPH/PROTON.48.
   5-dehydro-D-gluconate + NADPH + H+ => D-gluconate + NADP+  (cytosol)
   Genes: x(515) or x(514)

147. GLYC3PDEHYDROGBIOSYN-RXN-GLYCEROL-3P/NADP//DIHYDROXY-ACETONE-PHOSPHATE/NADPH/PROTON.59.
   glycerone phosphate + NADPH + H+ => sn-glycerol 3-phosphate + NADP+  (cytosol)
   Genes: x(568)

148. RXN-13805, EC 2.3.1.15
   hexadecanedioyl-CoA + sn-glycerol 3-phosphate <=> CoA + 1-C16:0-alpha,omega-dicarboxyl-2-lysophosphatidate  (cytosol)
   Genes: x(1063) or x(1062)

149. RXN-17016, EC 2.3.1.15
   a cis-vaccenoyl-[acp] + sn-glycerol 3-phosphate => a soluble [acyl-carrier protein] + 1-cis-vaccenoyl-sn-glycerol-3-phosphate  (cytosol)
   Genes: x(1062)

150. RXN-17009, EC 2.3.1.51
   palmitoleoyl-CoA + 1-cis-vaccenoyl-sn-glycerol-3-phosphate => CoA + 1-cis-vaccenoyl-2-palmitoleoyl-sn-glycerol-3-phosphate  (cytosol)
   Genes: x(1145) or x(1144) or x(1143)

151. RXN-17011, EC 2.3.1.51
   cis-vaccenoyl-CoA + 1-cis-vaccenoyl-sn-glycerol-3-phosphate => CoA + 1,2-dicis-vaccenoyl-phosphatidate  (cytosol)
   Genes: x(1145) or x(1144) or x(1143)

152. RXN-17013, EC 2.3.1.51
   1-cis-vaccenoyl-sn-glycerol-3-phosphate + a palmitoleoyl-[acp] => a soluble [acyl-carrier protein] + 1-cis-vaccenoyl-2-palmitoleoyl-sn-glycerol-3-phosphate  (cytosol)
   Genes: x(1145) or x(1144) or x(1143)

153. RXN-17015, EC 2.3.1.51
   1-cis-vaccenoyl-sn-glycerol-3-phosphate + a cis-vaccenoyl-[acp] => a soluble [acyl-carrier protein] + 1,2-dicis-vaccenoyl-phosphatidate  (cytosol)
   Genes: x(1145) or x(1144) or x(1143)

154. RXN-17017, EC 2.3.1.15
   sn-glycerol 3-phosphate + a myristoyl-[acp] => a soluble [acyl-carrier protein] + 1-myristoyl-sn-glycerol 3-phosphate  (cytosol)
   Genes: x(1062)

155. RXN-17018, EC 2.3.1.15
   sn-glycerol 3-phosphate + a palmitoyl-[acp] => 1-palmitoyl-sn-glycerol 3-phosphate + a soluble [acyl-carrier protein]  (cytosol)
   Genes: x(1062)

156. HOMOSERDEHYDROG-RXN-HOMO-SER/NAD//L-ASPARTATE-SEMIALDEHYDE/NADH/PROTON.51.
   L-aspartate 4-semialdehyde + NADH + H+ => L-homoserine + NAD+  (cytosol)
   Genes: x(321)

157. HOMOSERDEAM-RXN, EC 4.4.1.1
   L-homoserine => 2-oxobutanoate + ammonium  (cytosol)
   Genes: x(936)

158. RXN-14049
   L-homoserine => (2Z)-2-aminobut-2-enoate + H+ + H2O  (cytosol)
   Genes: x(936)

159. RXN-15149
   1-aminocyclopropane-1-carboxylate <=> (2Z)-2-aminobut-2-enoate + H+  (cytosol)
   Genes: x(384)

160. HOMOSERDEHYDROG-RXN-HOMO-SER/NADP//L-ASPARTATE-SEMIALDEHYDE/NADPH/PROTON.53.
   L-aspartate 4-semialdehyde + NADPH + H+ => L-homoserine + NADP+  (cytosol)
   Genes: x(321)

161. KETOACYLCOATHIOL-RXN-CPD-196/ACETYL-COA//CPD0-2123/CO-A.35.
   CoA + 3-oxodecanoyl-CoA => acetyl-CoA + octanoyl-CoA  (cytosol)
   Genes: x(721)

162. KETOACYLCOATHIOL-RXN-LAUROYLCOA-CPD/ACETYL-COA//CPD-10284/CO-A.42.
   CoA + 3-oxo-myristoyl-CoA => acetyl-CoA + lauroyl-CoA  (cytosol)
   Genes: x(721)

163. KETOACYLCOATHIOL-RXN-POLYMER-INST-Saturated-Fatty-Acyl-CoA-C0-H0/ACETYL-COA//K-HEXANOYL-COA/CO-A.76.
   CoA + 3-oxohexanoyl-CoA => acetyl-CoA + POLYMER-INST-Saturated-Fatty-Acyl-CoA-C0-H0  (cytosol)
   Genes: x(721)

164. KETOACYLCOATHIOL-RXN-POLYMER-INST-Saturated-Fatty-Acyl-CoA-C16-H32/ACETYL-COA//POLYMER-INST-3-KETOACYL-COA-C18-H36/CO-A.99.
   CoA + POLYMER-INST-3-KETOACYL-COA-C18-H36 => acetyl-CoA + POLYMER-INST-Saturated-Fatty-Acyl-CoA-C16-H32  (cytosol)
   Genes: x(721)

165. KETOACYLCOATHIOL-RXN-TETRADECANOYL-COA/ACETYL-COA//3-OXOPALMITOYL-COA/CO-A.54.
   3-oxo-palmitoyl-CoA + CoA => acetyl-CoA + myristoyl-CoA  (cytosol)
   Genes: x(721)

166. L-iditol:NAD+ 2-oxidoreductase, EC 1.1.1.14
   L-iditol + NAD+ <=> keto-L-sorbose + NADH + H+  (cytosol)
   Genes: x(308)

167. RXN-14811
   keto-L-sorbose <=> L-sorbopyranose  (cytosol)

168. MALEYLACETATE-REDUCTASE-RXN-3-KETO-ADIPATE/NAD//CPD-294/NADH/PROTON.40.
   2-maleylacetate + NADH + H+ => 3-oxoadipate + NAD+  (cytosol)
   Genes: x(1049)

169. MALEYLACETATE-REDUCTASE-RXN-3-KETO-ADIPATE/NADP//CPD-294/NADPH/PROTON.42.
   2-maleylacetate + NADPH + H+ => 3-oxoadipate + NADP+  (cytosol)
   Genes: x(1049)

170. reduced-riboflavin:NADP+ oxidoreductase, EC 1.5.1.30
   reduced riboflavin + NADP+ <=> NADPH + 2 H+ + riboflavin  (cytosol)
   Genes: x(969) or x(968)

171. NAG6PDEACET-RXN-N-ACETYL-D-GLUCOSAMINE-6-P/WATER//CPD-13469/ACET.49.
   N-acetyl-D-glucosamine 6-phosphate + H2O => acetate + alpha-D-glucosamine 6-phosphate  (cytosol)
   Genes: x(1124)

172. NITRIC-OXIDE-REDUCTASE-RXN-NITRIC-OXIDE/Cytochromes-C-Reduced/PROTON//NITROUS-OXIDE/Cytochromes-C-Oxidized/WATER.86.
   2 a reduced c-type cytochrome + 2 nitric oxide + 2 H+ => 2 an oxidized c-type cytochrome + nitrous oxide + H2O  (periplasm)

173. RXN-12130-Cytochromes-C-Reduced/NITROUS-OXIDE/PROTON//Cytochromes-C-Oxidized/NITROGEN-MOLECULE/WATER.91.
   2 a reduced c-type cytochrome + nitrous oxide + 2 H+ => 2 an oxidized c-type cytochrome + N2 + H2O  (periplasm)

174. RXN-12130-a-reduced-NrfB-protein/NITROUS-OXIDE/PROTON//an-oxidized-NrfB-protein/NITROGEN-MOLECULE/WATER.94.
   nitrous oxide + 2 H+ + 2 a reduced [NrfB protein] => N2 + H2O + 2 an oxidized [NrfB protein]  (periplasm)

175. NITRIC-OXIDE-REDUCTASE-RXN-NITRIC-OXIDE/a-reduced-NrfB-protein/PROTON//NITROUS-OXIDE/an-oxidized-NrfB-protein/WATER.89.
   2 nitric oxide + 2 H+ + 2 a reduced [NrfB protein] => nitrous oxide + H2O + 2 an oxidized [NrfB protein]  (periplasm)

176. OHBUTYRYL-COA-EPIM-RXN-CPD-650//S-3-HYDROXYBUTANOYL-COA.33.
   (3R)-3-hydroxybutanoyl-CoA <=> (S)-3-hydroxybutanoyl-CoA  (cytosol)
   Genes: x(1194)

177. OHBUTYRYL-COA-EPIM-RXN-POLYMER-INST-D-3-HYDROXYACYL-COA-C10-H20//CPD0-2171.52.
   POLYMER-INST-D-3-HYDROXYACYL-COA-C10-H20 <=> (S)-3-hydroxytetradecanoyl-CoA  (cytosol)
   Genes: x(1194)

178. OHBUTYRYL-COA-EPIM-RXN-POLYMER-INST-D-3-HYDROXYACYL-COA-C2-H4//OH-HEXANOYL-COA.56.
   POLYMER-INST-D-3-HYDROXYACYL-COA-C2-H4 <=> (S)-3-hydroxyhexanoyl-CoA  (cytosol)
   Genes: x(1194)

179. OHBUTYRYL-COA-EPIM-RXN-POLYMER-INST-D-3-HYDROXYACYL-COA-C6-H12//CPD0-2244.51.
   POLYMER-INST-D-3-HYDROXYACYL-COA-C6-H12 <=> (S)-3-hydroxydecanoyl-CoA  (cytosol)
   Genes: x(1194)

180. PPENTOMUT-RXN-RIBOSE-1P//CPD-15318.21.
   alpha-D-ribose-1-phosphate => alpha-D-ribose 5-phosphate  (cytosol)
   Genes: x(1008)

181. PPENTOMUT-RXN-RIBOSE-1P//CPD-15895.21.
   alpha-D-ribose-1-phosphate => aldehydo-D-ribose 5-phosphate  (cytosol)
   Genes: x(1008)

182. PPENTOMUT-RXN-RIBOSE-1P//CPD-16551.21.
   alpha-D-ribose-1-phosphate => beta-D-ribose 5-phosphate  (cytosol)
   Genes: x(1008)

183. R501-RXN-CPD-821/NADH/OXYGEN-MOLECULE/PROTON//CPD-904/FORMALDEHYDE/NAD/WATER.68.
   L-proline betaine + NADH + oxygen + H+ => N-methyl-L-proline + formaldehyde + NAD+ + H2O  (cytosol)

184. R501-RXN-CPD-821/NADPH/OXYGEN-MOLECULE/PROTON//CPD-904/FORMALDEHYDE/NADP/WATER.70.
   L-proline betaine + NADPH + oxygen + H+ => N-methyl-L-proline + formaldehyde + NADP+ + H2O  (cytosol)

185. RIB5PISOM-RXN-CPD-15318//RIBULOSE-5P.23.
   D-ribulose 5-phosphate => alpha-D-ribose 5-phosphate  (cytosol)
   Genes: x(606) or x(605)

186. RIB5PISOM-RXN-CPD-15895//RIBULOSE-5P.23.
   D-ribulose 5-phosphate => aldehydo-D-ribose 5-phosphate  (cytosol)
   Genes: x(606) or x(605)

187. RIB5PISOM-RXN-CPD-16551//RIBULOSE-5P.23.
   D-ribulose 5-phosphate => beta-D-ribose 5-phosphate  (cytosol)
   Genes: x(606) or x(605)

188. RXN-11217, EC 3.5.2.2
   hydantoin + H2O <=> N-carbamoylglycine + H+  (cytosol)
   Genes: x(559) or x(558)

189. 8-oxoguanine aminohydrolase, EC 3.5.4.32
   7,8-dihydro-8-oxoguanine + H+ + H2O <=> ammonium + urate  (cytosol)
   Genes: x(1073)

190. RXN-11511-CPD-12475/NADH/OXYGEN-MOLECULE/PROTON//CPD-12476/NAD.53.
   9H carbazole + NADH + oxygen + H+ => 2'-aminobiphenyl-2,3-diol + NAD+  (cytosol)
   Genes: x(1169)

191. RXN-11511-CPD-12475/NADPH/OXYGEN-MOLECULE/PROTON//CPD-12476/NADP.55.
   9H carbazole + NADPH + oxygen + H+ => 2'-aminobiphenyl-2,3-diol + NADP+  (cytosol)
   Genes: x(1169)

192. RXN-11811
   ammonia + H+ <=> ammonium  (cytosol)

193. RXN-12625-CHITOBIOSE/WATER//N-ACETYL-D-GLUCOSAMINE.41.
   N,N'-diacetylchitobiose + H2O => 2 N-Acetyl-D-glucosamine  (cytosol)
   Genes: x(724)

194. 3-isopropylmalate dehydrogenase, EC 1.1.1.85
   (2R,3S)-3-isopropylmalate + NAD+ => 4-methyl-2-oxopentanoate + CO2 + NADH  (cytosol)
   Genes: x(988)

195. 3-isopropylmalate dehydratase, EC 4.2.1.33
   (2R,3S)-3-isopropylmalate <=> (2S)-2-isopropylmalate  (cytosol)
   Genes: x(1056) or x(1055) or x(1054) or x(1053)

196. RXN-13329
   2-iminoacetate + H+ + H2O => ammonium + glyoxylate  (cytosol)

197. RXN-13459
   (2Z)-2-hydroxypenta-2,4-dienoate <=> (3E)-2-oxopent-3-enoate  (cytosol)

198. RXN-13463
   (2Z)-2-hydroxypenta-2,4-dienoate <=> 2-oxopent-4-enoate  (cytosol)

199. RXN-14014-DELTA1-PIPERIDEINE-2-6-DICARBOXYLATE/NAD/WATER//CPD-14443/NADH/PROTON.70.
   (2S,4S)-4-hydroxy-2,3,4,5-tetrahydrodipicolinate + NADH + H+ => (S)-2,3,4,5-tetrahydrodipicolinate + NAD+ + H2O  (cytosol)
   Genes: x(935)

200. RXN-14014-DELTA1-PIPERIDEINE-2-6-DICARBOXYLATE/NADP/WATER//CPD-14443/NADPH/PROTON.72.
   (2S,4S)-4-hydroxy-2,3,4,5-tetrahydrodipicolinate + NADPH + H+ => (S)-2,3,4,5-tetrahydrodipicolinate + NADP+ + H2O  (cytosol)
   Genes: x(935)

201. aconitate hydratase, putative / citrate hydro-lyase/aconitase, putative, EC 4.2.1.3
   citrate <=> D-threo-isocitrate  (cytosol)
   Genes: x(406)

202. RXN-14056
   (R)-methylmalonate-semialdehyde <=> (S)-methylmalonate-semialdehyde  (cytosol)

203. Glycerophosphodiester phosphodiesterase (Glycerophosphoglycerol), EC 3.1.4.46
   glycerophosphoglycerol + H2O => sn-glycerol 3-phosphate + glycerol + H+  (cytosol)
   Genes: x(473) or x(472)

204. RXN-14117, EC 2.7.1.40
   GDP + phosphoenolpyruvate + H+ => GTP + pyruvate  (cytosol)
   Genes: x(752)

205. RXN-14129, EC 3.5.4.1
   5-fluorocytosine + H+ + H2O <=> ammonium + 5-fluorouracil  (cytosol)
   Genes: x(928)

206. Glycerophosphodiester phosphodiesterase (Glycerophosphoserine), EC 3.1.4.46
   glycerophosphoserine + H2O => sn-glycerol 3-phosphate + H+ + L-serine  (cytosol)
   Genes: x(472) or x(473)

207. Hydorogen-peroxide:hydrogen-peroxide oxidoreductase, EC 1.11.1.6
   hydrogen peroxide + methanol => formaldehyde + 2 H2O  (cytosol)
   Genes: x(711)

208. RXN-14207, EC 2.7.1.40
   dGDP + phosphoenolpyruvate + H+ => dGTP + pyruvate  (cytosol)
   Genes: x(752)

209. RXN-14249, EC 1.1.1.103
   NAD+ + L-threonine => aminoacetone + CO2 + NADH  (cytosol)
   Genes: x(771)

210. RXN-14264, EC 1.3.8.4
   FAD + isovaleryl-CoA + H+ <=> 3-methylcrotonyl-CoA + FADH2  (cytosol)
   Genes: x(1113)

211. 3-hydroxyisovaleryl-CoA hydratase, EC 4.2.1.17
   3-hydroxyisovaleryl-CoA <=> (E)-2-methylcrotonoyl-CoA + H2O  (cytosol)
   Genes: x(1045) or x(1044) or x(1043) or x(1060) or x(1042) or x(1041) or x(1040) or x(1039) or x(1038) or x(1037)

212. RXN-14503
   aldehydo-D-xylose <=> D-xylopyranose  (cytosol)

213. RXN-14503-CPD-15377//BETA-D-XYLOSE.25.
   aldehydo-D-xylose <=> beta-D-xylopyranose  (cytosol)

214. XYLISOM-RXN-BETA-D-XYLOSE//D-XYLULOSE.26.
   beta-D-xylopyranose <=> D-xylulose  (cytosol)
   Genes: x(599)

215. XYLISOM-RXN-XYLOSE//D-XYLULOSE.19.
   alpha-D-xylopyranose <=> D-xylulose  (cytosol)
   Genes: x(599)

216. RXN-14503-CPD-15377//XYLOSE.18.
   aldehydo-D-xylose <=> alpha-D-xylopyranose  (cytosol)

217. RXN-14725, EC 4.2.1.84
   propionitrile + H2O => propionamide  (cytosol)
   Genes: x(1080) or x(1079)

218. RXN-14727, EC 3.5.1.4
   propionamide + H2O => ammonium + propanoate  (cytosol)
   Genes: x(964) or x(963) or x(962) or x(961)

219. Acetamide amidohydrolase, EC 3.5.1.4
   acetamide + H2O => acetate + ammonium  (cytosol)
   Genes: x(961) or x(962) or x(963) or x(964)

220. RXN-14882
   aldehydo-D-ribose <=> D-ribofuranose  (cytosol)

221. RXN-14883
   aldehydo-D-ribose <=> D-ribopyranose  (cytosol)

222. RXN-14904
   alpha-D-ribofuranose <=> beta-D-ribofuranose  (cytosol)

223. RXN-15583
   L-cysteate <=> 2-aminoprop-2-enoate + H+ + sulfite  (cytosol)
   Genes: x(1071)

224. RXN-8315
   H+ + sulfite <=> hydrogensulfite  (cytosol)

225. RXN-16427, EC 2.7.7.77
   ATP + MoO2-molybdopterin cofactor + H+ => adenylyl molybdenum cofactor + diphosphate  (cytosol)
   Genes: x(1110)

226. RXN-16765
   NADPH => 1,2-dihydro-beta-NADP  (cytosol)

227. RXN-17099, EC 3.5.1.11
   penicillin G + H2O <=> 6-aminopenicillanate + phenylacetate  (cytosol)
   Genes: x(262)

228. RXN-17344, EC 1.13.11.39
   4-bromo-2,3-dihydroxydiphenyl ether + oxygen <=> (2Z,4E)-2-hydroxy-6-oxo-(4-bromophenoxy)-hexa-2,4-dienoate + H+  (cytosol)
   Genes: x(463)

229. RXN-17345
   (2Z,4E)-2-hydroxy-6-oxo-(4-bromophenoxy)-hexa-2,4-dienoate => 2-pyrone-6-carboxylate + 4-bromophenol  (cytosol)

230. RXN-17609, EC 4.2.1.84
   2-hydroxy-2-methylpropanenitrile + H2O => 2-hydroxyisobutyramide  (cytosol)
   Genes: x(1080) or x(1079)

231. RXN-17608, EC 3.5.1.4
   2-hydroxyisobutyramide + H2O => ammonium + 2-hydroxy-2-methylpropanoate  (cytosol)
   Genes: x(964) or x(963) or x(962) or x(961)

232. RXN-17752
   3-oxo-5,6-didehydrosuberyl-CoA semialdehyde => 2-hydroxycyclohepta-1,4,6-triene-1-carboxyl-CoA + H2O  (cytosol)

233. RXN-17753
   carbamoyl phosphate => cyanate + H+ + phosphate  (cytosol)

234. RXN-17900
   ammonium + phosphoribulosylformimino-AICAR-phosphate => 5-amino-1-(5-phospho-D-ribosyl)imidazole-4-carboxamide + D-erythro-imidazole-glycerol-phosphate + H+ + H2O  (cytosol)
   Genes: x(950)

235. RXN-18031
   carbonic acid <=> hydrogencarbonate + H+  (cytosol)

236. RXN-18032
   hydrogencarbonate <=> carbonate + H+  (cytosol)

237. RXN-18092, EC 2.3.2.2
   glutathione + glycyl-glycine <=> gamma-L-glutamyl-glycylglycine + L-cysteinylglycine  (cytosol)
   Genes: x(1193) or x(1192) or x(1191)

238. RXN-18157
   isocyanurate <=> cyanurate  (cytosol)

239. RXN-18210
   3-ethylmalate + NAD+ <=> 3-ethyl-2-oxosuccinate + NADH + H+  (cytosol)
   Genes: x(988)

240. RXN-18211
   3-ethyl-2-oxosuccinate + H+ => CO2 + 2-oxovalerate  (cytosol)

241. RXN-18392
   2-dehydro-3-deoxy-D-octonate <=> 3-deoxy-alpha-D-manno-2-octulosonate  (cytosol)

242. RXN-18510, EC 2.7.1.26
   ATP + roseoflavin => ADP + roseoflavin 5'-phosphate + H+  (cytosol)
   Genes: x(767)

243. RXN-18511, EC 2.7.7.2
   ATP + roseoflavin 5'-phosphate + H+ => roseoflavin adenine dinucleotide + diphosphate  (cytosol)
   Genes: x(767)

244. RXN-20992-CPD-9956/OXYGEN-MOLECULE//UBIQUINONE-8/WATER.45.
   2 ubiquinol-8 + oxygen => 2 ubiquinone-8 + 2 H2O  (cytosol)

245. RXN-2962-S-HYDROXYMETHYLGLUTATHIONE/NAD//CPD-548/NADH/PROTON.52.
   NAD+ + S-(hydroxymethyl)glutathione => S-formylglutathione + NADH + H+  (cytosol)
   Genes: x(884) or x(148)

246. RXN-2962-S-HYDROXYMETHYLGLUTATHIONE/NADP//CPD-548/NADPH/PROTON.54.
   NADP+ + S-(hydroxymethyl)glutathione => S-formylglutathione + NADPH + H+  (cytosol)
   Genes: x(884) or x(148)

247. RXN-6601-GLUTATHIONE/CYS//L-GAMMA-GLUTAMYLCYSTEINE/CYS-GLY.50.
   L-cysteine + glutathione => L-cysteinylglycine + gamma-L-glutamyl-L-cysteine  (cytosol)
   Genes: x(1193) or x(1192) or x(1191)

248. RXN-7968-SHIKIMATE/NAD//3-DEHYDRO-SHIKIMATE/NADH/PROTON.47.
   NAD+ + shikimate => 3-dehydroshikimate + NADH + H+  (cytosol)
   Genes: x(800)

249. L-Histidinol:NAD+ oxidoreductase, EC 1.1.1.23
   histidinol + 2 NAD+ + H2O => L-histidine + 2 NADH + 3 H+  (cytosol)
   Genes: x(740) or x(741) or x(742)

250. RXN-9387, EC 5.1.99.5
   (5R)-5-benzyl-hydantoin <=> (5S)-5-benzyl-hydantoin  (cytosol)
   Genes: x(451)

251. RXN0-3922-GAMMA-GLUTAMYL-GAMMA-AMINOBUTYRALDEH/NAD/WATER//CPD-9000/NADH/PROTON.69.
   4-(gamma-L-glutamylamino)butanal + NAD+ + H2O => 4-(gamma-L-glutamylamino)butanoate + NADH + 2 H+  (cytosol)
   Genes: x(449)

252. RXN0-3922-GAMMA-GLUTAMYL-GAMMA-AMINOBUTYRALDEH/NADP/WATER//CPD-9000/NADPH/PROTON.71.
   4-(gamma-L-glutamylamino)butanal + NADP+ + H2O => 4-(gamma-L-glutamylamino)butanoate + NADPH + 2 H+  (cytosol)
   Genes: x(449)

253. RXN0-4401, EC 3.6.1.22
   NADH + H2O <=> AMP + reduced beta-nicotinamide D-ribonucleotide + 2 H+  (cytosol)
   Genes: x(429)

254. Nucleoside triphosphate pyrophosphorylase (dttp), EC 3.6.1.9
   dTTP + H2O <=> diphosphate + H+ + dTMP  (cytosol)
   Genes: x(1140) or x(1139)

255. RXN0-5234, EC 4.1.2.-
   DL-allothreonine => acetaldehyde + glycine  (cytosol)
   Genes: x(292) or x(291) or x(290)

256. rxn07846, EC 2.7.7.65
   2 GTP => cyclic di-3',5'-guanylate + 2 diphosphate  (cytosol)
   Genes: x(211) or x(210) or x(209) or x(208) or x(207) or x(206) or x(205) or x(204)

257. RXN0-5398-CPD-15318/URACIL//PSEUDOURIDINE-5-P/WATER.42.
   pseudouridine 5'-phosphate + H2O => alpha-D-ribose 5-phosphate + uracil  (cytosol)
   Genes: x(306) or x(305) or x(1034) or x(304) or x(303)

258. RXN0-5398-CPD-16551/URACIL//PSEUDOURIDINE-5-P/WATER.42.
   pseudouridine 5'-phosphate + H2O => beta-D-ribose 5-phosphate + uracil  (cytosol)
   Genes: x(306) or x(305) or x(1034) or x(304) or x(303)

259. RXN0-6359, EC 2.8.1.1
   hydrogen cyanide + a sulfurated => thiocyanate + H+ + an unsulfurated  (cytosol)
   Genes: x(324)

260. RXN-18232
   thiocyanate <=> isothiocyanate  (cytosol)

261. RXN0-6554, EC 1.3.5.2
   (S)-dihydroorotate + a menaquinone => a menaquinol + orotate  (cytosol)
   Genes: x(897)

262. RXN0-7080
   2 hydroxyl radical + CTP => 5-hydroxy-CTP + H2O  (cytosol)

263. RXN0-7192, EC 6.3.4.15
   ATP + biotin + H+ => biotinyl-5'-adenylate + diphosphate  (cytosol)
   Genes: x(1024)

264. RXN66-546-4-HYDROXY-L-PROLINE/NAD//PYRROLINE-HYDROXY-CARBOXYLATE/NADH/PROTON.67.
   NADH + 2 H+ + (3R,5S)-3-hydroxy-1-pyrroline-5-carboxylate => trans-4-hydroxy-L-proline + NAD+  (cytosol)
   Genes: x(428) or x(427) or x(426)

265. RXN66-546-4-HYDROXY-L-PROLINE/NADP//PYRROLINE-HYDROXY-CARBOXYLATE/NADPH/PROTON.69.
   NADPH + 2 H+ + (3R,5S)-3-hydroxy-1-pyrroline-5-carboxylate => trans-4-hydroxy-L-proline + NADP+  (cytosol)
   Genes: x(428) or x(427) or x(426)

266. SPONT1-RXN
   7,8-dihydrofolate monoglutamate <=> a 7,8-dihydrofolate  (cytosol)

267. PHB synthesis from (3R)-3-hydroxybutanoyl-CoA
   (3R)-3-hydroxybutanoyl-CoA => CoA + PHB monomer ((3R)-3-hydroxybutanoyl)  (cytosol)

268. PHB degradation to (3R)-3-hydroxybutanoyl
   H2O + PHB monomer ((3R)-3-hydroxybutanoyl) => (R)-3-hydroxybutanoate  (cytosol)

269. DEOXYCYTIDINE-KINASE-RXN-DEOXYCYTIDINE/DATP//DCMP/DADP/PROTON.37.
   dATP + 2'-deoxycytidine => dADP + dCMP + H+  (cytosol)

270. RXN-14192, EC 2.7.1.40
   dADP + phosphoenolpyruvate + H+ => dATP + pyruvate  (cytosol)
   Genes: x(752)

271. RXN-14290
   2 hydroxyl radical + dATP => 2-hydroxy-dATP + H2O  (cytosol)

272. Nucleoside triphosphate pyrophosphorylase (datp), EC 3.6.1.9
   dATP + H2O <=> dAMP + diphosphate + H+  (cytosol)
   Genes: x(750) or x(1140) or x(1139)

273. PRODISULFREDUCT-A-RXN-GLUTATHIONE/Oxidized-NrdH-Proteins//OXIDIZED-GLUTATHIONE/Reduced-NrdH-Proteins.79.
   2 glutathione + an oxidized NrdH glutaredoxin-like protein => glutathione disulfide + a reduced NrdH glutaredoxin-like protein  (cytosol)

274. RXN-982-ARSENATE/Reduced-NrdH-Proteins/PROTON//CPD-763/Oxidized-NrdH-Proteins/WATER.76.
   arsenate + H+ + a reduced NrdH glutaredoxin-like protein => arsenite + an oxidized NrdH glutaredoxin-like protein + H2O  (cytosol)
   Genes: x(383) or x(382) or x(381)

275. PYRROLINECARBREDUCT-RXN-PRO/NAD//L-DELTA1-PYRROLINE_5-CARBOXYLATE/NADH/PROTON.54.
   (S)-1-pyrroline-5-carboxylate + NADH + 2 H+ => NAD+ + L-proline  (cytosol)
   Genes: x(428) or x(427) or x(426)

276. RXN-14903-PRO/UBIQUINONE-8//L-DELTA1-PYRROLINE_5-CARBOXYLATE/CPD-9956/PROTON.67.
   L-proline + ubiquinone-8 => ubiquinol-8 + (S)-1-pyrroline-5-carboxylate + H+  (cytosol)

277. PYRROLINECARBREDUCT-RXN-PRO/NADP//L-DELTA1-PYRROLINE_5-CARBOXYLATE/NADPH/PROTON.56.
   (S)-1-pyrroline-5-carboxylate + NADPH + 2 H+ => NADP+ + L-proline  (cytosol)
   Genes: x(428) or x(427) or x(426)

278. RXN-14970-SUC/UBIQUINONE-8//FUM/CPD-9956.31.
   ubiquinol-8 + fumarate <=> succinate + ubiquinone-8  (cytosol)

279. succinate dehydrogenase (ubiquinone-6), mitochondrial
   succinate + ubiquinone-6 => fumarate + ubiquinol-6  (cytosol)

280. TSA-REDUCT-RXN-GLYCERATE/NAD//TARTRONATE-S-ALD/NADH/PROTON.44.
   (R)-glycerate + NAD+ <=> NADH + H+ + tartronate semialdehyde  (cytosol)
   Genes: x(916)

281. TSA-REDUCT-RXN-GLYCERATE/NADP//TARTRONATE-S-ALD/NADPH/PROTON.46.
   NADPH + H+ + tartronate semialdehyde => (R)-glycerate + NADP+  (cytosol)
   Genes: x(916)